A KEGG organism pathway
Organism: Campylobacter jejuni subsp. jejuni 00-2544 (Prokaryotes > Bacteria > Campylobacterota > Campylobacter) (part 2 of 2)
Derived from the reference map by orthology, which does not show that the pathway is active here.

Further reactions:
Phenylpyruvate <=> L-Phenylalanine. L-Phenylalanine + 2-Oxoglutarate <=> Phenylpyruvate + L-Glutamate (R00694, EC 2.6.1.1, 2.6.1.9). Catalysed by aspartate aminotransferase: N755_00782; histidinol-phosphate aminotransferase: N755_00351, N755_01472.
L-Arogenate <=> L-Phenylalanine. L-Arogenate <=> L-Phenylalanine + H2O + CO2 (R00691, EC 4.2.1.51). Catalysed by chorismate mutase / prephenate dehydratase: N755_00350.
trans,trans-Farnesyl diphosphate <=> di-trans,poly-cis-Undecaprenyl diphosphate. trans,trans-Farnesyl diphosphate + 8 Isopentenyl diphosphate <=> di-trans,poly-cis-Undecaprenyl diphosphate + 8 Diphosphate (R06447, EC 2.5.1.31). Catalysed by undecaprenyl diphosphate synthase: N755_00842.
trans,trans-Farnesyl diphosphate <=> all-trans-Octaprenyl diphosphate. trans,trans-Farnesyl diphosphate + 5 Isopentenyl diphosphate <=> all-trans-Octaprenyl diphosphate + 5 Diphosphate (R09248, EC 2.5.1.90). Catalysed by octaprenyl-diphosphate synthase: N755_00574.
Acyl-carrier protein + Malonyl-CoA <=> Malonyl-[acyl-carrier protein]. Malonyl-CoA + Acyl-carrier protein <=> CoA + Malonyl-[acyl-carrier protein] (R01626, EC 2.3.1.39). Catalysed by [acyl-carrier-protein] S-malonyltransferase: N755_00108.
Acetyl-CoA <=> Malonyl-CoA. ATP + Acetyl-CoA + HCO3- <=> ADP + Orthophosphate + Malonyl-CoA (R00742, EC 6.4.1.2). Catalysed by acetyl-CoA carboxylase, biotin carboxylase subunit: N755_01340; acetyl-CoA carboxylase carboxyl transferase subunit alpha: N755_00474; acetyl-CoA carboxylase carboxyl transferase subunit beta: N755_00119; acetyl-CoA carboxylase biotin carboxyl carrier protein: N755_01341.
Acetate <=> Acetyl-CoA. ATP + Acetate + CoA <=> AMP + Diphosphate + Acetyl-CoA (R00235, EC 6.2.1.1). Catalysed by acetyl-CoA synthetase: N755_01565.
Malonyl-CoA <=> Dodecanoyl-[acyl-carrier protein]. Malonyl-CoA + Acetyl-CoA <=> Dodecanoyl-[acyl-carrier protein] (R11671). Catalysed by 3-oxoacyl-[acyl-carrier protein] reductase: N755_00465; enoyl-[acyl-carrier protein] reductase I: N755_01434; [acyl-carrier-protein] S-malonyltransferase: N755_00108.
L-Aspartate <=> Oxaloacetate. L-Aspartate + 2-Oxoglutarate <=> Oxaloacetate + L-Glutamate (R00355, EC 2.6.1.1). Catalysed by aspartate aminotransferase: N755_00782.
Oxaloacetate <=> Phosphoenolpyruvate. ATP + Oxaloacetate <=> ADP + Phosphoenolpyruvate + CO2 (R00341, EC 4.1.1.49). Catalysed by phosphoenolpyruvate carboxykinase (ATP): N755_00939.
Pyruvate <=> Phosphoenolpyruvate. ATP + Pyruvate <=> ADP + Phosphoenolpyruvate (R00200, EC 2.7.1.40). Catalysed by pyruvate kinase: N755_00425.
Pyruvate <=> Acetyl-CoA. 2 Reduced ferredoxin + Acetyl-CoA + CO2 + 2 H+ <=> 2 Oxidized ferredoxin + Pyruvate + CoA (R01196, EC 1.2.7.1, 1.2.7.11). Catalysed by 2-oxoglutarate/2-oxoacid ferredoxin oxidoreductase subunit alpha: N755_00569; 2-oxoglutarate/2-oxoacid ferredoxin oxidoreductase subunit beta: N755_00570; pyruvate-ferredoxin/flavodoxin oxidoreductase: N755_01509.
4-Coumarate <=> 4-Hydroxystyrene. 4-Coumarate <=> 4-Hydroxystyrene + CO2 (R02952, EC 4.1.1.102). Catalysed by flavin prenyltransferase: N755_00788.
L-Tyrosine <=> 3-(4-Hydroxyphenyl)pyruvate. L-Tyrosine + 2-Oxoglutarate <=> 3-(4-Hydroxyphenyl)pyruvate + L-Glutamate (R00734, EC 2.6.1.1, 2.6.1.9). Catalysed by aspartate aminotransferase: N755_00782; histidinol-phosphate aminotransferase: N755_00351, N755_01472.
Dimethylallyl diphosphate <=> tRNA containing 6-isopentenyladenosine. Dimethylallyl diphosphate + tRNA adenine <=> Diphosphate + tRNA containing 6-isopentenyladenosine (R01122, EC 2.5.1.75). Catalysed by tRNA dimethylallyltransferase: N755_00209.
Dimethylallyl diphosphate <=> 1-Hydroxy-2-methyl-2-butenyl 4-diphosphate. Dimethylallyl diphosphate + 2 Oxidized ferredoxin + H2O <=> 1-Hydroxy-2-methyl-2-butenyl 4-diphosphate + 2 Reduced ferredoxin + 2 H+ (R08210, EC 1.17.7.4). Catalysed by 4-hydroxy-3-methylbut-2-en-1-yl diphosphate reductase: N755_00903.
Chorismate <=> 3-[(1-Carboxyvinyl)oxy]benzoate. Chorismate <=> 3-[(1-Carboxyvinyl)oxy]benzoate + H2O (R10666, EC 4.2.1.151). Catalysed by chorismate dehydratase: N755_01335.
3-[(1-Carboxyvinyl)oxy]benzoate <=> 6-Amino-6-deoxyfutalosine. S-Adenosyl-L-methionine + 3-[(1-Carboxyvinyl)oxy]benzoate + H2O <=> 6-Amino-6-deoxyfutalosine + L-Methionine + HCO3- (R10667, EC 2.5.1.120). Catalysed by aminodeoxyfutalosine synthase: N755_01401.
6-Amino-6-deoxyfutalosine <=> Dehypoxanthine futalosine. 6-Amino-6-deoxyfutalosine + H2O <=> Dehypoxanthine futalosine + Adenine (R10668, EC 3.2.2.30). Catalysed by adenosylhomocysteine/aminodeoxyfutalosine nucleosidase: N755_00109.
Dehypoxanthine futalosine <=> Cyclic dehypoxanthine futalosine. Dehypoxanthine futalosine + S-Adenosyl-L-methionine <=> Cyclic dehypoxanthine futalosine + 5'-Deoxyadenosine + L-Methionine (R08588, EC 1.21.98.1). Catalysed by cyclic dehypoxanthinyl futalosine synthase: N755_00493.
Cyclic dehypoxanthine futalosine <=> 1,4-Dihydroxy-6-naphthoate. Cyclic dehypoxanthine futalosine <=> 1,4-Dihydroxy-6-naphthoate + Glycerone (R08589, EC 4.1.99.29). Catalysed by 5,8-dihydroxy-2-naphthoate synthase: N755_01703.
6-Amino-6-deoxyfutalosine <=> Futalosine. 6-Amino-6-deoxyfutalosine + H2O <=> Futalosine + Ammonia (R10695, EC 3.5.4.40). Catalysed by aminodeoxyfutalosine deaminase: N755_01830.
2-Oxoglutarate <=> Succinyl-CoA. 2 Reduced ferredoxin + Succinyl-CoA + CO2 + 2 H+ <=> 2 Oxidized ferredoxin + 2-Oxoglutarate + CoA (R01197, EC 1.2.7.11, 1.2.7.3). Catalysed by 2-oxoglutarate/2-oxoacid ferredoxin oxidoreductase subunit alpha: N755_00569; 2-oxoglutarate/2-oxoacid ferredoxin oxidoreductase subunit beta: N755_00570; 2-oxoglutarate ferredoxin oxidoreductase subunit delta: oorD (N755_00568); 2-oxoglutarate ferredoxin oxidoreductase subunit gamma: oorC (N755_00571).
L-Glutamate <=> 2-Oxoglutarate. 2 L-Glutamate + NADP+ <=> L-Glutamine + 2-Oxoglutarate + NADPH + H+ (R00114, EC 1.4.1.13). Catalysed by glutamate synthase (NADPH) large chain: N755_00007; glutamate synthase (NADPH) small chain: N755_00009.
L-Glutamate <=> L-Glutamyl 5-phosphate. ATP + L-Glutamate <=> ADP + L-Glutamyl 5-phosphate (R00239, EC 2.7.2.11). Catalysed by glutamate 5-kinase: N755_00089.
L-Glutamate <=> N-Acetyl-L-glutamate. Acetyl-CoA + L-Glutamate <=> CoA + N-Acetyl-L-glutamate (R00259, EC 2.3.1.1). Catalysed by N-acetylglutamate synthase: N755_00262.
N-Acetyl-L-glutamate <=> N-Acetyl-L-glutamate 5-phosphate. ATP + N-Acetyl-L-glutamate <=> ADP + N-Acetyl-L-glutamate 5-phosphate (R02649, EC 2.7.2.8). Catalysed by acetylglutamate kinase: N755_00263.
Uroporphyrinogen I <=> Coproporphyrinogen I. Uroporphyrinogen I <=> Coproporphyrinogen I + 4 CO2 (R04972, EC 4.1.1.37). Catalysed by uroporphyrinogen decarboxylase: N755_01243.
Heme <=> Biliverdin-IX-delta. Heme + 3 Reduced acceptor + 3 Oxygen <=> Biliverdin-IX-delta + CO + Fe2+ + 3 Acceptor + 3 H2O (R11816, EC 1.14.99.58). Catalysed by heme oxygenase (biliverdin-IX-beta and delta-forming): N755_01636.
3-Phospho-D-glycerate <=> 3-Phospho-D-glyceroyl phosphate. ATP + 3-Phospho-D-glycerate <=> ADP + 3-Phospho-D-glyceroyl phosphate (R01512, EC 2.7.2.3). Catalysed by phosphoglycerate kinase: pgk (N755_01436).
3-Phospho-D-glycerate <=> 3-Phosphonooxypyruvate. 3-Phospho-D-glycerate + NAD+ <=> 3-Phosphonooxypyruvate + NADH + H+ (R01513, EC 1.1.1.95). Catalysed by D-3-phosphoglycerate dehydrogenase / 2-oxoglutarate reductase: N755_00900.
L-Serine <=> Pyruvate. L-Serine <=> Pyruvate + Ammonia (R00220, EC 4.3.1.17, 4.3.1.19). Catalysed by L-serine dehydratase: N755_01651; threonine dehydratase: N755_00846.
L-Serine <=> O-Phospho-L-serine. O-Phospho-L-serine + H2O <=> L-Serine + Orthophosphate (R00582, EC 3.1.3.3). Catalysed by phosphoserine phosphatase: N755_00316.
O-Phospho-L-serine <=> 3-Phosphonooxypyruvate. O-Phospho-L-serine + 2-Oxoglutarate <=> 3-Phosphonooxypyruvate + L-Glutamate (R04173, EC 2.6.1.52). Catalysed by phosphoserine aminotransferase: N755_00361.
L-Cystathionine <=> L-Homocysteine. L-Cystathionine + H2O <=> L-Homocysteine + Ammonia + Pyruvate (R01286, EC 4.4.1.13). Catalysed by cysteine-S-conjugate beta-lyase: N755_01426.
2-(2'-Methylthio)ethylmalic acid <=> 3-(2'-Methylthio)ethylmalic acid (R08620, EC 4.2.1.170). Catalysed by 3-isopropylmalate/(R)-2-methylmalate dehydratase large subunit: N755_01749.
2-Oxo-5-methylthiopentanoic acid <=> Homomethionine. 2-Oxo-5-methylthiopentanoic acid + L-Amino acid <=> Homomethionine + 2-Oxo acid (R08622, EC 2.6.1.-). Catalysed by branched-chain amino acid aminotransferase: N755_00304.
L-Homocysteine <=> L-Methionine. 5-Methyltetrahydropteroyltri-L-glutamate + L-Homocysteine <=> Tetrahydropteroyltri-L-glutamate + L-Methionine (R04405, EC 2.1.1.14). Catalysed by 5-methyltetrahydropteroyltriglutamate--homocysteine methyltransferase: N755_01202.
2-Phospho-D-glycerate <=> Phosphoenolpyruvate. 2-Phospho-D-glycerate <=> Phosphoenolpyruvate + H2O (R00658, EC 4.2.1.11). Catalysed by enolase 1/2/3: eno (N755_01701).
2-Phospho-D-glycerate <=> 3-Phospho-D-glycerate (R01518, EC 5.4.2.12). Catalysed by 2,3-bisphosphoglycerate-independent phosphoglycerate mutase: N755_00464.
Ammonia <=> L-Glutamine. L-Glutamine + H2O <=> L-Glutamate + Ammonia (R00256, EC 3.5.1.2, 6.3.5.5). Catalysed by carbamoyl-phosphate synthase large subunit: carB; carbamoyl-phosphate synthase small subunit: N755_01526; phosphoribosylformylglycinamidine synthase subunit PurQ / glutaminase: N755_00548.
L-Proline <=> (S)-1-Pyrroline-5-carboxylate. L-Proline + NAD+ <=> (S)-1-Pyrroline-5-carboxylate + NADH + H+ (R01248, EC 1.5.1.2). Catalysed by pyrroline-5-carboxylate reductase: N755_01081.
L-Proline <=> (S)-1-Pyrroline-5-carboxylate. L-Proline + NADP+ <=> (S)-1-Pyrroline-5-carboxylate + NADPH + H+ (R01251, EC 1.5.1.2). Catalysed by pyrroline-5-carboxylate reductase: N755_01081.
L-Proline <=> (S)-1-Pyrroline-5-carboxylate. L-Proline + Quinone <=> (S)-1-Pyrroline-5-carboxylate + Hydroquinone (R01253, EC 1.5.5.2). Catalysed by RHH-type transcriptional regulator, proline utilization regulon repressor / proline dehydrogenase / delta 1-pyrroline-5-carboxylate dehydrogenase: N755_01535.
CDP-diacylglycerol <=> Phosphatidylserine. CDP-diacylglycerol + L-Serine <=> CMP + Phosphatidylserine (R01800, EC 2.7.8.8). Catalysed by CDP-diacylglycerol---serine O-phosphatidyltransferase: N755_01118.
Phosphatidylserine <=> Phosphatidylethanolamine. Phosphatidylserine <=> Phosphatidylethanolamine + CO2 (R02055, EC 4.1.1.65). Catalysed by phosphatidylserine decarboxylase: N755_00863, N755_01119.
Phosphatidate <=> CDP-diacylglycerol. CTP + Phosphatidate <=> Diphosphate + CDP-diacylglycerol (R01799, EC 2.7.7.41). Catalysed by phosphatidate cytidylyltransferase: N755_01380.
Phosphatidate <=> 1-Acyl-sn-glycerol 3-phosphate. Phosphatidate + CoA <=> 1-Acyl-sn-glycerol 3-phosphate + Acyl-CoA (R02241, EC 2.3.1.51). Catalysed by 1-acyl-sn-glycerol-3-phosphate acyltransferase: N755_00550.
1,2-Diacyl-sn-glycerol <=> Phosphatidate. ATP + 1,2-Diacyl-sn-glycerol <=> ADP + Phosphatidate (R02240, EC 2.7.1.107). Catalysed by diacylglycerol kinase (ATP): N755_00293.
Phosphatidylcholine <=> (9Z,12Z,15Z)-Octadecatrienoic acid. Phosphatidylcholine + H2O <=> 1-Acyl-sn-glycero-3-phosphocholine + (9Z,12Z,15Z)-Octadecatrienoic acid (R07859, EC 3.1.1.4). Catalysed by phospholipase A1/A2: N755_01384.
Phosphatidylcholine <=> (9Z,12Z,15Z)-Octadecatrienoic acid. Phosphatidylcholine + H2O <=> 2-Acyl-sn-glycero-3-phosphocholine + (9Z,12Z,15Z)-Octadecatrienoic acid (R07860, EC 3.1.1.32). Catalysed by phospholipase A1/A2: N755_01384.
ADP <=> ATP. ATP + NDP <=> ADP + Nucleoside triphosphate (R00331, EC 2.7.4.6). Catalysed by nucleoside-diphosphate kinase: N755_00367.
L-Glutamate 5-semialdehyde <=> L-Glutamyl 5-phosphate. L-Glutamate 5-semialdehyde + Orthophosphate + NADP+ <=> L-Glutamyl 5-phosphate + NADPH + H+ (R03313, EC 1.2.1.41). Catalysed by glutamate-5-semialdehyde dehydrogenase: N755_00591.
N-Acetyl-L-glutamate 5-semialdehyde <=> N-Acetyl-L-glutamate 5-phosphate. N-Acetyl-L-glutamate 5-semialdehyde + Orthophosphate + NADP+ <=> N-Acetyl-L-glutamate 5-phosphate + NADPH + H+ (R03443, EC 1.2.1.38). Catalysed by N-acetyl-gamma-glutamyl-phosphate reductase: argC (N755_00261).
sn-Glycerol 3-phosphate <=> Glycerone phosphate. sn-Glycerol 3-phosphate + NAD+ <=> Glycerone phosphate + NADH + H+ (R00842, EC 1.1.1.94). Catalysed by glycerol-3-phosphate dehydrogenase (NAD(P)+): N755_01197.
sn-Glycerol 3-phosphate <=> Glycerone phosphate. sn-Glycerol 3-phosphate + NADP+ <=> Glycerone phosphate + NADPH + H+ (R00844, EC 1.1.1.94). Catalysed by glycerol-3-phosphate dehydrogenase (NAD(P)+): N755_01197.
sn-Glycerol 3-phosphate <=> 1-Acyl-sn-glycerol 3-phosphate. Acyl phosphate + sn-Glycerol 3-phosphate <=> 1-Acyl-sn-glycerol 3-phosphate + Orthophosphate (R12241, EC 2.3.1.275). Catalysed by acyl phosphate:glycerol-3-phosphate acyltransferase: N755_00391.
D-Ribulose 5-phosphate <=> D-Xylulose 5-phosphate (R01529, EC 5.1.3.1). Catalysed by ribulose-phosphate 3-epimerase: N755_00482.
2-Polyprenyl-6-methoxy-1,4-benzoquinone <=> 2-Polyprenyl-3-methyl-6-methoxy-1,4-benzoquinone. 2-Polyprenyl-6-methoxy-1,4-benzoquinone + S-Adenosyl-L-methionine <=> 2-Polyprenyl-3-methyl-6-methoxy-1,4-benzoquinone + S-Adenosyl-L-homocysteine (R08774). Catalysed by demethylmenaquinone methyltransferase / 2-methoxy-6-polyprenyl-1,4-benzoquinol methylase: N755_00359.
D-Fructose 1,6-bisphosphate <=> Glycerone phosphate + D-Glyceraldehyde 3-phosphate (R01068, EC 4.1.2.13). Catalysed by fructose-bisphosphate aldolase, class II: N755_00630.
D-Glyceraldehyde 3-phosphate <=> Glycerone phosphate (R01015, EC 5.3.1.1). Catalysed by triosephosphate isomerase (TIM): N755_01435.
D-Glyceraldehyde 3-phosphate <=> 3-Phospho-D-glyceroyl phosphate. D-Glyceraldehyde 3-phosphate + Orthophosphate + NAD+ <=> 3-Phospho-D-glyceroyl phosphate + NADH + H+ (R01061, EC 1.2.1.12). Catalysed by glyceraldehyde 3-phosphate dehydrogenase (phosphorylating): N755_01437.
D-Glyceraldehyde 3-phosphate + D-Fructose 6-phosphate <=> D-Erythrose 4-phosphate + D-Xylulose 5-phosphate. D-Fructose 6-phosphate + D-Glyceraldehyde 3-phosphate <=> D-Erythrose 4-phosphate + D-Xylulose 5-phosphate (R01067, EC 2.2.1.1). Catalysed by transketolase: N755_01671.
D-Glyceraldehyde 3-phosphate + Sedoheptulose 7-phosphate <=> D-Xylulose 5-phosphate + D-Ribose 5-phosphate. Sedoheptulose 7-phosphate + D-Glyceraldehyde 3-phosphate <=> D-Ribose 5-phosphate + D-Xylulose 5-phosphate (R01641, EC 2.2.1.1). Catalysed by transketolase: N755_01671.
D-Ribose 5-phosphate <=> 5-Phospho-alpha-D-ribose 1-diphosphate. ATP + D-Ribose 5-phosphate <=> AMP + 5-Phospho-alpha-D-ribose 1-diphosphate (R01049, EC 2.7.6.1). Catalysed by ribose-phosphate pyrophosphokinase: N755_00925.
D-Ribose 5-phosphate <=> D-Ribulose 5-phosphate (R01056, EC 5.3.1.6). Catalysed by ribose 5-phosphate isomerase B: N755_00932.
D-Glyceraldehyde 3-phosphate + Sedoheptulose 7-phosphate <=> D-Erythrose 4-phosphate + D-Fructose 6-phosphate. Sedoheptulose 7-phosphate + D-Glyceraldehyde 3-phosphate <=> D-Erythrose 4-phosphate + D-Fructose 6-phosphate (R08575, EC 2.2.1.2). Catalysed by transaldolase: N755_00315.
D-Fructose 6-phosphate <=> D-Fructose 1,6-bisphosphate. D-Fructose 1,6-bisphosphate + H2O <=> D-Fructose 6-phosphate + Orthophosphate (R00762, EC 3.1.3.11). Catalysed by fructose-1,6-bisphosphatase I: N755_00857.
Indole <=> L-Tryptophan. L-Serine + Indole <=> L-Tryptophan + H2O (R00674, EC 4.2.1.20). Catalysed by tryptophan synthase alpha chain: N755_00383; tryptophan synthase beta chain: N755_00382.
L-Arginine <=> Agmatine. L-Arginine <=> Agmatine + CO2 (R00566, EC 4.1.1.19). Catalysed by arginine decarboxylase: N755_00784.
Agmatine <=> N-Carbamoylputrescine. Agmatine + H2O <=> N-Carbamoylputrescine + Ammonia (R01416, EC 3.5.3.12). Catalysed by agmatine deiminase: N755_00959.
Agmatine <=> N1-[(S)-3-amino-3-carboxypropyl]agmatine. N1-[(S)-3-amino-3-carboxypropyl]agmatine + NADP+ + H2O <=> Agmatine + L-Aspartate 4-semialdehyde + NADPH + H+ (R13291, EC 1.5.1.55). Catalysed by carboxyaminopropylagmatine dehydrogenase: N755_00216.
N1-[(S)-3-amino-3-carboxypropyl]agmatine <=> N1-(3-Aminopropyl)agmatine. N1-[(S)-3-amino-3-carboxypropyl]agmatine <=> N1-(3-Aminopropyl)agmatine + CO2 (R13284, EC 4.1.1.127). Catalysed by carboxyaminopropylagmatine decarboxylase: N755_01547.
Prephenate <=> 3-(4-Hydroxyphenyl)pyruvate. Prephenate + NAD+ <=> 3-(4-Hydroxyphenyl)pyruvate + CO2 + NADH + H+ (R01728, EC 1.3.1.12). Catalysed by prephenate dehydrogenase: N755_00122.
Isocitrate <=> Oxalosuccinate. Isocitrate + NADP+ <=> Oxalosuccinate + NADPH + H+ (R01899, EC 1.1.1.42). Catalysed by isocitrate dehydrogenase: N755_00564.
Oxalosuccinate <=> 2-Oxoglutarate. Oxalosuccinate <=> 2-Oxoglutarate + CO2 (R00268, EC 1.1.1.42). Catalysed by isocitrate dehydrogenase: N755_00564.
(S)-Malate <=> Oxaloacetate. (S)-Malate + Quinone <=> Oxaloacetate + Hydroquinone (R00361, EC 1.1.5.4). Catalysed by malate dehydrogenase (quinone): N755_00426.
(S)-Malate <=> Fumarate. (S)-Malate <=> Fumarate + H2O (R01082, EC 4.2.1.2). Catalysed by fumarate hydratase, class II: fumC (N755_01397).
D-Glucose 1-phosphate <=> alpha-D-Glucose 6-phosphate (R00959, EC 5.4.2.2). Catalysed by phosphomannomutase / phosphoglucomutase: N755_01441.
alpha-D-Glucose 6-phosphate <=> beta-D-Glucose 6-phosphate (R02739, EC 5.3.1.9). Catalysed by glucose-6-phosphate isomerase: N755_01563.
alpha-D-Glucose 6-phosphate <=> beta-D-Fructose 6-phosphate (R02740, EC 5.3.1.9). Catalysed by glucose-6-phosphate isomerase: N755_01563.
alpha-D-Glucose 6-phosphate <=> D-Fructose 6-phosphate (R13199, EC 5.3.1.9). Catalysed by glucose-6-phosphate isomerase: N755_01563.
D-Glucose 1-phosphate <=> D-Glucose 6-phosphate (R08639, EC 5.4.2.2). Catalysed by phosphomannomutase / phosphoglucomutase: N755_01441.
D-Glucose 6-phosphate <=> D-Fructose 6-phosphate (R00771, EC 5.3.1.9). Catalysed by glucose-6-phosphate isomerase: N755_01563.
1D-myo-Inositol 3-phosphate <=> myo-Inositol. 1D-myo-Inositol 3-phosphate + H2O <=> myo-Inositol + Orthophosphate (R01187, EC 3.1.3.25). Catalysed by myo-inositol-1(or 4)-monophosphatase: N755_00120.
L-Homoserine <=> O-Succinyl-L-homoserine. Succinyl-CoA + L-Homoserine <=> CoA + O-Succinyl-L-homoserine (R01777, EC 2.3.1.46). Catalysed by homoserine O-succinyltransferase/O-acetyltransferase: N755_01757.
Succinate <=> Succinyl-CoA. ATP + Succinate + CoA <=> ADP + Orthophosphate + Succinyl-CoA (R00405, EC 6.2.1.5). Catalysed by succinyl-CoA synthetase alpha subunit: N755_00567; succinyl-CoA synthetase beta subunit: sucC (N755_00566).
Succinate <=> Fumarate. Quinone + Succinate <=> Hydroquinone + Fumarate (R02164, EC 1.3.5.1). Catalysed by succinate dehydrogenase flavoprotein subunit: N755_01955; succinate dehydrogenase iron-sulfur subunit: N755_00468; succinate dehydrogenase cytochrome b subunit: N755_00469; succinate dehydrogenase iron-sulfur subunit: frdB (N755_00443); succinate dehydrogenase subunit C: N755_00440.
L-Threonine <=> 2-Oxobutanoate. L-Threonine <=> 2-Oxobutanoate + Ammonia (R00996, EC 4.3.1.19). Catalysed by threonine dehydratase: N755_00846.
Fe-coproporphyrin III <=> Coproporphyrin III. Fe-coproporphyrin III + 2 H+ <=> Coproporphyrin III + Fe2+ (R11329, EC 4.99.1.9). Catalysed by protoporphyrin/coproporphyrin ferrochelatase: N755_00537.
Aminofructose 6-phosphate <=> Iminoerythrose 4-phosphate. Aminofructose 6-phosphate + D-Ribose 5-phosphate <=> Iminoerythrose 4-phosphate + Sedoheptulose 7-phosphate (R06590, EC 2.2.1.1). Catalysed by transketolase: N755_01671.
AMP <=> ADP. ATP + AMP <=> 2 ADP (R00127, EC 2.7.4.3). Catalysed by adenylate kinase: N755_00671.
IMP <=> 1-(5'-Phosphoribosyl)-5-formamido-4-imidazolecarboxamide. IMP + H2O <=> 1-(5'-Phosphoribosyl)-5-formamido-4-imidazolecarboxamide (R01127, EC 3.5.4.10). Catalysed by phosphoribosylaminoimidazolecarboxamide formyltransferase / IMP cyclohydrolase: N755_00963.
IMP <=> Xanthosine 5'-phosphate. IMP + NAD+ + H2O <=> Xanthosine 5'-phosphate + NADH + H+ (R01130, EC 1.1.1.205). Catalysed by IMP dehydrogenase: N755_01064.
Xanthosine 5'-phosphate <=> Xanthine. Xanthosine 5'-phosphate + Diphosphate <=> Xanthine + 5-Phospho-alpha-D-ribose 1-diphosphate (R02142, EC 2.4.2.22). Catalysed by xanthine phosphoribosyltransferase: N755_01403.
Xanthosine 5'-phosphate <=> Xanthosine. Xanthosine 5'-phosphate + H2O <=> Xanthosine + Orthophosphate (R02719, EC 3.1.3.5). Catalysed by 5'/3'-nucleotidase: N755_00327.
L-Asparagine <=> L-Aspartate. L-Asparagine + H2O <=> L-Aspartate + Ammonia (R00485, EC 3.5.1.1). Catalysed by L-asparaginase: N755_001770.
Sulfate <=> Adenylyl sulfate. ATP + Sulfate <=> Diphosphate + Adenylyl sulfate (R00529, EC 2.7.7.4). Catalysed by sulfate adenylyltransferase: N755_01632.
(S)-Lactate <=> Pyruvate. (S)-Lactate + NAD+ <=> Pyruvate + NADH + H+ (R00703, EC 1.1.1.27). Catalysed by L-lactate dehydrogenase: N755_01167.
Ethanol <=> Acetaldehyde. Ethanol + NADP+ <=> Acetaldehyde + NADPH + H+ (R00746, EC 1.1.1.2). Catalysed by alcohol dehydrogenase (NADP+): N755_01576.
5-Phosphoribosylamine <=> 5-Phospho-alpha-D-ribose 1-diphosphate. 5-Phosphoribosylamine + Diphosphate + L-Glutamate <=> L-Glutamine + 5-Phospho-alpha-D-ribose 1-diphosphate + H2O (R01072, EC 2.4.2.14). Catalysed by amidophosphoribosyltransferase: N755_00239.
L-Leucine <=> 4-Methyl-2-oxopentanoate. L-Leucine + 2-Oxoglutarate <=> 4-Methyl-2-oxopentanoate + L-Glutamate (R01090, EC 2.6.1.42). Catalysed by branched-chain amino acid aminotransferase: N755_00304.
Apo-[acyl-carrier protein] <=> Acyl-carrier protein. CoA + Apo-[acyl-carrier protein] <=> Adenosine 3',5'-bisphosphate + Acyl-carrier protein (R01625, EC 2.7.8.7). Catalysed by holo-[acyl-carrier protein] synthase: N755_01443.
N-Acetylornithine <=> N-Acetyl-L-glutamate 5-semialdehyde. N-Acetylornithine + 2-Oxoglutarate <=> N-Acetyl-L-glutamate 5-semialdehyde + L-Glutamate (R02283, EC 2.6.1.11). Catalysed by acetylornithine/N-succinyldiaminopimelate aminotransferase: N755_00264.
5-Phosphoribosylamine <=> 5'-Phosphoribosylglycinamide. ATP + 5-Phosphoribosylamine + Glycine <=> ADP + Orthophosphate + 5'-Phosphoribosylglycinamide (R04144, EC 6.3.4.13). Catalysed by phosphoribosylamine---glycine ligase: N755_01250.
5'-Phosphoribosylglycinamide <=> 5'-Phosphoribosyl-N-formylglycinamide. 10-Formyltetrahydrofolate + 5'-Phosphoribosylglycinamide <=> Tetrahydrofolate + 5'-Phosphoribosyl-N-formylglycinamide (R04325, EC 2.1.2.2). Catalysed by phosphoribosylglycinamide formyltransferase 1: N755_00230.
5'-Phosphoribosyl-N-formylglycinamide <=> 2-(Formamido)-N1-(5'-phosphoribosyl)acetamidine. ATP + 5'-Phosphoribosyl-N-formylglycinamide + L-Glutamine + H2O <=> ADP + Orthophosphate + 2-(Formamido)-N1-(5'-phosphoribosyl)acetamidine + L-Glutamate (R04463, EC 6.3.5.3). Catalysed by phosphoribosylformylglycinamidine synthase subunit PurS: N755_00547; phosphoribosylformylglycinamidine synthase subunit PurQ / glutaminase: N755_00548; phosphoribosylformylglycinamidine synthase subunit PurL: N755_00965.
2-(Formamido)-N1-(5'-phosphoribosyl)acetamidine <=> Aminoimidazole ribotide. ATP + 2-(Formamido)-N1-(5'-phosphoribosyl)acetamidine <=> ADP + Orthophosphate + Aminoimidazole ribotide (R04208, EC 6.3.3.1). Catalysed by phosphoribosylformylglycinamidine cyclo-ligase: N755_01557.
5-Carboxyamino-1-(5-phospho-D-ribosyl)imidazole <=> 1-(5-Phospho-D-ribosyl)-5-amino-4-imidazolecarboxylate (R07405, EC 5.4.99.18). Catalysed by 5-(carboxyamino)imidazole ribonucleotide mutase: N755_00729.
1-(5-Phospho-D-ribosyl)-5-amino-4-imidazolecarboxylate <=> 1-(5'-Phosphoribosyl)-5-amino-4-(N-succinocarboxamide)-imidazole. ATP + 1-(5-Phospho-D-ribosyl)-5-amino-4-imidazolecarboxylate + L-Aspartate <=> ADP + Orthophosphate + 1-(5'-Phosphoribosyl)-5-amino-4-(N-succinocarboxamide)-imidazole (R04591, EC 6.3.2.6). Catalysed by phosphoribosylaminoimidazole-succinocarboxamide synthase: N755_00546.
1-(5'-Phosphoribosyl)-5-amino-4-(N-succinocarboxamide)-imidazole <=> 1-(5'-Phosphoribosyl)-5-amino-4-imidazolecarboxamide. 1-(5'-Phosphoribosyl)-5-amino-4-(N-succinocarboxamide)-imidazole <=> Fumarate + 1-(5'-Phosphoribosyl)-5-amino-4-imidazolecarboxamide (R04559, EC 4.3.2.2). Catalysed by adenylosuccinate lyase: N755_00022.
1-(5'-Phosphoribosyl)-5-amino-4-imidazolecarboxamide <=> 1-(5'-Phosphoribosyl)-5-formamido-4-imidazolecarboxamide. 10-Formyltetrahydrofolate + 1-(5'-Phosphoribosyl)-5-amino-4-imidazolecarboxamide <=> Tetrahydrofolate + 1-(5'-Phosphoribosyl)-5-formamido-4-imidazolecarboxamide (R04560, EC 2.1.2.3). Catalysed by phosphoribosylaminoimidazolecarboxamide formyltransferase / IMP cyclohydrolase: N755_00963.
2-Octaprenyl-6-methoxy-1,4-benzoquinone <=> 2-Octaprenyl-3-methyl-6-methoxy-1,4-benzoquinone. 2-Octaprenyl-6-methoxy-1,4-benzoquinone + S-Adenosyl-L-methionine <=> 2-Octaprenyl-3-methyl-6-methoxy-1,4-benzoquinone + S-Adenosyl-L-homocysteine (R04990). Catalysed by demethylmenaquinone methyltransferase / 2-methoxy-6-polyprenyl-1,4-benzoquinol methylase: N755_00359.
UDP-glucose <=> D-Glucose 1-phosphate. UTP + D-Glucose 1-phosphate <=> Diphosphate + UDP-glucose (R00289, EC 2.7.7.9). Catalysed by UTP--glucose-1-phosphate uridylyltransferase: N755_01564.

Other genes on the map:
N755_00364: phosphate acyltransferase [K03621; EC 2.3.1.274]
N755_00957: carbon-nitrogen hydrolase [K12251; EC 3.5.1.53]

This pathway is Biosynthesis of secondary metabolites - Campylobacter jejuni subsp. jejuni 00-2544.
KEGG pathway cjen01110

Modules complete in this genome:
Valine/isoleucine biosynthesis, pyruvate => valine / 2-oxobutanoate => isoleucine (M00019)
Cysteine biosynthesis, serine => cysteine (M00021)
Shikimate pathway, phosphoenolpyruvate + erythrose-4P => chorismate (M00022)
Tryptophan biosynthesis, chorismate => tryptophan (M00023)
Histidine biosynthesis, PRPP => histidine (M00026)
Threonine biosynthesis, aspartate => homoserine => threonine (M00018)
Heme biosynthesis, plants and bacteria, glutamate => heme (M00121)
Leucine biosynthesis, 2-oxoisovalerate => 2-oxoisocaproate (M00432)
